PWY-8425 in an organism or community that the file does not name
Subsystem of ER (cumbof/muODE), a genome-scale metabolic model of an organism or community that the file does not name. It holds 25 reactions and 3 genes.

- CoA + 3-Oxoadipyl-CoA -> Acetyl-CoA + Succinyl-CoA in the cytosol. Succinyl-CoA:acetyl-CoA C-acyltransferase (EC 2.3.1.16, 2.3.1.9), encoded by CP001107_1_636.
- 2 Acetyl-CoA <-> CoA + Acetoacetyl-CoA in the cytosol. Acetyl-CoA:acetyl-CoA C-acetyltransferase (EC 2.3.1.16, 2.3.1.9), encoded by CP001107_1_636.
- 2 H+ + NADPH + Acetoacetyl-CoA -> NADP + 3-Hydroxybutanoyl-CoA in the cytosol. (S)-3-Hydroxybutanoyl-CoA:NADP+ oxidoreductase (EC 1.1.1.157), encoded by CP001107_1_637.
- H2O + H+ + Crotonyl-CoA <-> 3-Hydroxybutanoyl-CoA in the cytosol. rxn03874 (EC 4.2.1.55), encoded by CP001107_1_876.
- Acetyl-CoA + Propionyl-CoA <-> CoA + 2-Methylacetoacetyl-CoA in the cytosol. acetyl-CoA:propanoyl-CoA 2-C-acetyltransferase (EC 2.3.1.16, 2.3.1.9), encoded by CP001107_1_636.
- Acetyl-CoA + Butyryl-CoA <-> CoA + 3-Oxohexanoyl-CoA in the cytosol. butanoyl-CoA:acetyl-CoA C-butanoyltransferase (EC 2.3.1.16, 2.3.1.9), encoded by CP001107_1_636.
- Acetyl-CoA + Octanoyl-CoA <-> CoA + 3-Oxodecanoyl-CoA in the cytosol. Octanoyl-CoA:acetyl-CoA C-acyltransferase (EC 2.3.1.16, 2.3.1.9), encoded by CP001107_1_636.
- Acetyl-CoA + Myristoyl-CoA <-> CoA + 3-Oxopalmitoyl-CoA in the cytosol. myristoyl-CoA:acetylCoA C-myristoyltransferase (EC 2.3.1.16, 2.3.1.9), encoded by CP001107_1_636.
- Acetyl-CoA + Decanoyl-CoA <-> CoA + 3-Oxododecanoyl-CoA in the cytosol. Decanoyl-CoA:acetyl-CoA C-acyltransferase (EC 2.3.1.16, 2.3.1.9), encoded by CP001107_1_636.
- Acetyl-CoA + Hexanoyl-CoA <-> CoA + 3-Oxooctanoyl-CoA in the cytosol. Hexanoyl-CoA:acetyl-CoA C-acyltransferase (EC 2.3.1.16, 2.3.1.9), encoded by CP001107_1_636.
- CoA + Benzoyl acetyl-CoA <-> H+ + Acetyl-CoA + Benzoyl-CoA in the cytosol. rxn03796 (EC 2.3.1.16, 2.3.1.9), encoded by CP001107_1_636.
- Acetyl-CoA + Acyl-CoA <-> CoA + 3-Oxoacyl-CoA in the cytosol. Acyl-CoA:acetyl-CoA C-acyltransferase (EC 2.3.1.16, 2.3.1.9), encoded by CP001107_1_636.
- Acetyl-CoA + Lauroyl-CoA <-> CoA + 3-Oxotetradecanoyl-CoA in the cytosol. Lauroyl-CoA:acetyl-CoA C-acyltransferase (EC 2.3.1.16, 2.3.1.9), encoded by CP001107_1_636.
- Acetyl-CoA + OPC6-CoA <-> CoA + 3-Oxo-OPC8-CoA in the cytosol. rxn07681 (EC 2.3.1.16, 2.3.1.9), encoded by CP001107_1_636.
- Acetyl-CoA + OPC4-CoA <-> CoA + 3-Oxo-OPC6-CoA in the cytosol. rxn07685 (EC 2.3.1.16, 2.3.1.9), encoded by CP001107_1_636.
- Acetyl-CoA + (+)-7-Isojasmonic acid CoA <-> CoA + 3-Oxo-OPC4-CoA in the cytosol. rxn07689 (EC 2.3.1.16, 2.3.1.9), encoded by CP001107_1_636.
- Acetyl-CoA + (4Z,7Z,10Z,13Z,16Z,19Z)-Docosahexaenoyl-CoA <-> CoA + (6Z,9Z,12Z,15Z,18Z,21Z)-3-Oxotetracosahexa-6,9,12,15,18,21-enoyl-CoA in the cytosol. rxn07727 (EC 2.3.1.16, 2.3.1.9), encoded by CP001107_1_636.
- Acetyl-CoA + (4Z,7Z,10Z,13Z,16Z)-Docosapentaenoyl-CoA <-> CoA + (6Z,9Z,12Z,15Z,18Z)-3-Oxotetracosapenta-6,9,12,15,18-enoyl-CoA in the cytosol. rxn07743 (EC 2.3.1.16, 2.3.1.9), encoded by CP001107_1_636.
- CoA + 7-Methyl-3-oxo-6-octenoyl-CoA <-> Acetyl-CoA + 5-Methylhex-4-enoyl-CoA in the cytosol. 7-methyl-3-oxo-6-octenoyl-CoA:acetyl-CoA C-acyltransferase (EC 2.3.1.16, 2.3.1.9), encoded by CP001107_1_636.
- CoA + 5-Methyl-3-oxo-4-hexenoyl-CoA <-> H+ + Acetyl-CoA + Dimethylacryloyl-CoA in the cytosol. 3-methylcrotonyl-CoA:acetyl-CoA C-acyltransferase (EC 2.3.1.16, 2.3.1.9), encoded by CP001107_1_636.
- (S)-3-Hydroxybutyryl-CoA <-> H2O + Crotonyl-CoA in the cytosol. (S)-3-Hydroxybutanoyl-CoA hydro-lyase (EC 4.2.1.55), encoded by CP001107_1_876.
- (R)-3-Hydroxybutanoyl-CoA <-> H2O + Crotonyl-CoA in the cytosol. (3R)-3-Hydroxybutanoyl-CoA hydro-lyase (EC 4.2.1.55), encoded by CP001107_1_876.
- H2O + H+ + Crotonyl-CoA <-> 3-Hydroxybutyryl-CoA in the cytosol. 3-Hydroxybutyryl-CoA-hydratase (EC 4.2.1.55), encoded by CP001107_1_876.
- CoA + 3alpha,7alpha-Dihydroxy-5beta-24-oxocholestanoyl-CoA -> Propionyl-CoA + Chenodeoxyglycocholoyl-CoA in the cytosol. acetyl-CoA C-acyltransferase, putative / 3-ketoacyl-CoA thiolase, putative (EC 2.3.1.16, 2.3.1.9), encoded by CP001107_1_636.
- CoA + 3-Oxostearoyl-CoA -> H+ + Acetyl-CoA + Palmitoyl-CoA in the cytosol. 3-ketoacyl-CoA thiolase (EC 2.3.1.16, 2.3.1.9), encoded by CP001107_1_636.